2,5-xylenol and 3,5-xylenol degradation in an organism or community that the file does not name
Subsystem of P_copri_DSM18205 (cumbof/muODE), a genome-scale metabolic model of an organism or community that the file does not name. It holds 11 reactions and 6 genes.

- H2O + NADP + p-Hydroxybenzaldehyde ⇌ 2 H+ + NADPH + 4-Hydroxybenzoate in the cytosol. 4-Hydroxybenzaldehyde:NADP+ oxidoreductase (EC 1.2.1.96), encoded by NZ_GG662014_1_295 or NZ_GG662014_1_735.
- H2O + NADP + Benzaldehyde ⇌ 2 H+ + NADPH + Benzoate in the cytosol. benzaldehyde:NADP+ oxidoreductase (EC 1.2.1.7), encoded by NZ_GG662014_1_735.
- NAD + 2-phenylethanol ⇌ H+ + NADH + alpha-Tolualdehyde in the cytosol. Phenylethylalcohol:NAD+ oxidoreductase (EC 1.1.1.1), encoded by NZ_GG662007_1_281 or NZ_GG662014_1_427.
- D-Citramalate ⇌ H2O + Citraconate in the cytosol. (R)-2-Methylmalate hydro-lyase (EC 4.2.1.35), encoded by NZ_GG662009_1_29 or NZ_GG662009_1_31.
- NAD + Tyrosol ⇌ H+ + NADH + 4-Hydroxyphenylacetaldehyde in the cytosol. 4-Hydroxyphenylethanol:NAD+ oxidoreductase (EC 1.1.1.1), encoded by NZ_GG662007_1_281 or NZ_GG662014_1_427.
- H2O + NADP + p-Tolualdehyde ⇌ 2 H+ + NADPH + Toluate in the cytosol. p-Methylbenzaldehyde:NADP+ oxidoreductase (EC 1.2.1.7), encoded by NZ_GG662014_1_735.
- H2O + NAD + p-Tolualdehyde ⇌ 2 H+ + NADH + Toluate in the cytosol. Benzaldehyde dehydrogenase (EC 1.2.1.7), encoded by NZ_GG662014_1_735.
- H2O + NADP + o-Tolualdehyde ⇌ 2 H+ + NADPH + o-Toluate in the cytosol. rxn03934 (EC 1.2.1.7), encoded by NZ_GG662014_1_735.
- H2O + NADP + m-Tolualdehyde ⇌ 2 H+ + NADPH + m-toluate in the cytosol. rxn03935 (EC 1.2.1.7), encoded by NZ_GG662014_1_735.
- H2O + NAD + m-Tolualdehyde ⇌ 2 H+ + NADH + m-toluate in the cytosol. Benzaldehyde dehydrogenase (EC 1.2.1.7), encoded by NZ_GG662014_1_735.
- H2O + NADP + 3-Hydroxybenzaldehyde ⇌ 2 H+ + NADPH + 3-Hydroxybenzoate in the cytosol. 3-hydroxybenzaldehyde:NADP+ oxidoreductase (EC 1.2.1.7), encoded by NZ_GG662014_1_735.

Genes: NZ_GG662014_1_295, NZ_GG662014_1_735, NZ_GG662007_1_281, NZ_GG662014_1_427, NZ_GG662009_1_29, NZ_GG662009_1_31